One subsystem of AGORA2 Enterococcus faecalis RMC65, a genome-scale metabolic model of Enterococcus faecalis RMC65, version 2.01: 12 reactions and 6 genes.

reaction | equation | compartment | EC | gene rule | PMID
1-deoxy-D-xylulose 5-phosphate synthase | Glyceraldehyde 3-phosphate + H+ + Pyruvate -> CO2 + 1-deoxy-D-xylulose 5-phosphate | cytosol | 4.1.3.37 | - | -
1-deoxy-D-xylulose reductoisomerase | 1-deoxy-D-xylulose 5-phosphate + H+ + NADPH -> 2-C-methyl-D-erythritol 4-phosphate + NADP+ | cytosol | 1.1.1.267 | - | -
2-C-methyl-D-erythritol 4-phosphate cytidylyltransferase | 2-C-methyl-D-erythritol 4-phosphate + CTP + H+ -> 4-(cytidine 5-diphospho)-2-C-methyl-D-erythritol + Diphosphate | cytosol | 2.7.7.60 | WOM_RS12770 | -
4-(cytidine 5-diphospho)-2-C-methyl-D-erythritol kinase | 4-(cytidine 5-diphospho)-2-C-methyl-D-erythritol + ATP -> 2-phospho-4-(cytidine 5-diphospho)-2-C-methyl-D-erythritol + ADP + H+ | cytosol | 2.7.1.148 | WOM_RS03840 | -
2-C-methyl-D-erythritol 2,4-cyclodiphosphate synthase | 2-phospho-4-(cytidine 5-diphospho)-2-C-methyl-D-erythritol -> 2-C-methyl-D-erythritol 2,4-cyclodiphosphate + CMP | cytosol | 4.6.1.12 | WOM_RS03795 | -
2C-methyl-D-erythritol 2,4 cyclodiphosphate dehydratase | 2-C-methyl-D-erythritol 2,4-cyclodiphosphate + NADH -> 1-hydroxy-2-methyl-2-(E)-butenyl 4-diphosphate + H2O + NAD+ | cytosol | 1.17.7.1 | - | -
1-hydroxy-2-methyl-2-(E)-butenyl 4-diphosphate reductase (dmpp) | 1-hydroxy-2-methyl-2-(E)-butenyl 4-diphosphate + H+ + NADH -> Dimethylallyl diphosphate + H2O + NAD+ | cytosol | 1.17.1.2 | - | -
geranylgeranyltranstransferase | 2-trans,6-trans,10-trans-geranylgeranyl diphosphate(3-) + Isopentenyl diphosphate -> all-trans-Pentaprenyl diphosphate + Diphosphate | cytosol | 2.5.1.81 | (WOM_RS17545 or WOM_RS12505) or WOM_RS17540 | -
trans-pentaprenyltranstransferase | Isopentenyl diphosphate + all-trans-Pentaprenyl diphosphate -> all-trans-Hexaprenyl diphosphate + Diphosphate | cytosol | 2.5.1.90 | (WOM_RS17545 or WOM_RS12505) or WOM_RS17540 | -
trans-hexaprenyltranstransferase | all-trans-Hexaprenyl diphosphate + Isopentenyl diphosphate -> all-trans-Heptaprenyl diphosphate + Diphosphate | cytosol | 2.5.1.30 | (WOM_RS12505 or WOM_RS17545) and WOM_RS17540 | -
all-trans-Heptaprenyltransferase | all-trans-Heptaprenyl diphosphate + Isopentenyl diphosphate -> all-trans-Octaprenyl diphosphate + Diphosphate | cytosol | 2.5.1.90 | - | -
prenyl transferase | Farnesyl diphosphate + 4 Isopentenyl diphosphate -> all-trans-Heptaprenyl diphosphate + 4 Diphosphate | cytosol | 2.5.1.30 | - | -

Genes: WOM_RS03840, WOM_RS17545, WOM_RS12505, WOM_RS17540, WOM_RS03795, WOM_RS12770

Subsystem: Terpenoid backbone biosynthesis